Path2Models BMID000000142404: Starch and sucrose metabolism
Organism: Thermobacillus composti (strain DSM 18247 / JCM 13945 / KWC4)
14 reactions and 19 genes.
The model assigns no subsystems; reactions are grouped by the KEGG pathway of their KEGG reaction, so a group may be only a fragment of its pathway. Arrows are two-way because the pipeline did not curate directions.

- beta-D-fructofuranose 6-phosphate(2-) <-> alpha-D-glucose 6-phosphate(2-) in the intracellular. alpha-D-Glucose 6-phosphate ketol-isomerase (EC 5.3.1.9), encoded by Theco_0615. KEGG R02740.
- alpha-D-glucose 6-phosphate(2-) <-> alpha-D-glucose 1-phosphate(2-) in the intracellular. alpha-D-Glucose 1-phosphate 1,6-phosphomutase (EC 5.4.2.10, 5.4.2.2, 5.4.2.5, 5.4.2.6, 5.4.2.8), encoded by Theco_3831. KEGG R00959.
- H(+) + diphosphate(3-) + UDP-D-glucose(2-) <-> H(+) + UTP (3-) + alpha-D-glucose 1-phosphate(2-) in the intracellular. UTP:alpha-D-glucose-1-phosphate uridylyltransferase (EC 2.7.7.9), encoded by Theco_3183 or Theco_3245. KEGG R00289.
- H(+) + alpha-D-glucose 6-phosphate(2-) + ADP <-> ATP + alpha-D-glucose in the intracellular. ATP:alpha-D-glucose 6-phosphotransferase (EC 2.7.1.1, 2.7.1.2), encoded by Theco_1248 or Theco_3497 or Theco_1176. KEGG R01786.
- sucrose + H2O <-> beta-D-fructofuranose + alpha-D-glucose in the intracellular. sucrose alpha-glucohydrolase (EC 3.2.1.20, 3.2.1.21, 3.2.1.22, 3.2.1.26, 3.2.1.48), encoded by Theco_0593. KEGG R00802, R06088.
- H2O + D-glucoside <-> a primary alcohol + alpha-D-glucose in the intracellular. D-Glucoside glucohydrolase (EC 3.2.1.21), encoded by Theco_0409 or Theco_0443 or Theco_1034 or Theco_1537 or Theco_2955. KEGG R03527.
- acceptor beta-D-glucuronoside + H2O <-> D-glucopyranuronate + a primary alcohol in the intracellular. beta-D-glucuronoside glucuronosohydrolase (EC 3.2.1.31), encoded by Theco_0925 or Theco_2958. KEGG R01478.
- H2O + alpha-D-glucose 6-phosphate(2-) <-> phosphate + alpha-D-glucose in the intracellular. alpha-D-Glucose 6-phosphate phosphohydrolase (EC 3.1.3.9), encoded by Theco_1176 or Theco_1248 or Theco_3497. KEGG R01788.
- H(+) + ADP + beta-D-fructofuranose 6-phosphate(2-) <-> beta-D-fructofuranose + ATP in the intracellular. ATP:D-fructose 6-phosphotransferase (EC 2.7.1.1, 2.7.1.4), encoded by Theco_1552. KEGG R00760, R00867.
- H2O + Sucrose 6-phosphate <-> beta-D-fructofuranose + alpha-D-glucose 6-phosphate(2-) in the intracellular. Sucrose 6-phosphate fructohydrolase (EC 3.2.1.26, 3.2.1.-), encoded by Theco_0593. KEGG R03921.
- H2O + Cellulose <-> beta-D-glucose + Cellulose in the intracellular. 1,4-beta-D-Glucan glucohydrolase (EC 3.2.1.21), encoded by Theco_0409 or Theco_0443 or Theco_1034 or Theco_1537 or Theco_2955. KEGG R02887, R06077.
- H2O + cellobiose <-> 2 beta-D-glucose in the intracellular. cellobiose glucohydrolase (EC 3.2.1.21), encoded by Theco_0409 or Theco_0443 or Theco_1034 or Theco_1537 or Theco_2955. KEGG R00026.
- H2O + Cellulose <-> cellobiose + Cellulose in the intracellular. 1,4-(1,3;1,4)-beta-D-Glucan 4-glucanohydrolase (EC 3.2.1.4, 3.2.1.91), encoded by Theco_0555. KEGG R02886.
- H2O + 1,4-beta-D-Xylan <-> D-xylose + 1,4-beta-D-Xylan in the intracellular. D-xylose xylohydrolase (EC 3.2.1.37), encoded by Theco_0431 or Theco_2952. KEGG R01433, R06203.